2-Oxocarboxylic acid metabolism - Trypanosoma cruzi
KEGG pathway tcr01210
Organism: Trypanosoma cruzi (Eukaryotes > Protists > Euglenozoa > Kinetoplasts)
Projected from a reference pathway through KEGG orthologs, so not all of it need apply to this organism.
Class: Pathway map

2-Oxocarboxylic acids, also called 2-oxo acids and alpha-keto acids, are the most elementary set of metabolites that includes pyruvate (2-oxopropanoate), 2-oxobutanoate, oxaloacetate (2-oxosuccinate) and 2-oxoglutarate. This diagram illustrates the architecture of chain extension and modification reaction modules for 2-oxocarboxylic acids. The chain extension module RM001 is a tricarboxylic pathway where acetyl-CoA derived carbon is used to extend the chain length by one. The chain modification modules RM002 (including RM032) and RM033, together with a reductive amination step (RC00006 or RC00036), generate basic and branched-chain amino acids, respectively. The modification module RM030 is used in the biosynthesis of glucosinolates, a class of plant secondary metabolites, for conversion to oxime followed by addition of thio-glucose moiety. Furthermore, the chain extension from 2-oxoadipate to 2-oxosuberate is followed by coenzyme B biosynthesis in methonogenic archaea.

[Citrate cycle, first carbon oxidation, oxaloacetate => 2-oxoglutarate (module M00010, complete in this genome)]
1. Oxaloacetate + Acetyl-CoA => Citrate. Citrate + CoA <=> Acetyl-CoA + H2O + Oxaloacetate (R00351, EC 2.3.3.1). Catalysed by citrate synthase: 509801.30, 511277.110.
2. Citrate => Isocitrate. Citrate <=> cis-Aconitate + H2O (R01325, EC 4.2.1.3). Catalysed by aconitate hydratase: 511277.290. Then: Isocitrate <=> cis-Aconitate + H2O (R01900, EC 4.2.1.3). Catalysed by aconitate hydratase: 511277.290. Alternatively: Citrate <=> Isocitrate (R01324, EC 4.2.1.3). Catalysed by aconitate hydratase: 511277.290.
3. Isocitrate => 2-Oxoglutarate. Isocitrate + NADP+ <=> Oxalosuccinate + NADPH + H+ (R01899, EC 1.1.1.42). Catalysed by isocitrate dehydrogenase: 506925.319, 511575.60. Then: Oxalosuccinate <=> 2-Oxoglutarate + CO2 (R00268, EC 1.1.1.42). Catalysed by isocitrate dehydrogenase: 506925.319, 511575.60. Alternatively: Isocitrate + NADP+ <=> 2-Oxoglutarate + CO2 + NADPH + H+ (R00267, EC 1.1.1.42). Catalysed by isocitrate dehydrogenase: 506925.319, 511575.60.

[Further reactions]
N-Acetylornithine => L-Ornithine. N-Acetylornithine + H2O <=> Acetate + L-Ornithine (R00669, EC 3.5.1.16). Catalysed by acetylornithine deacetylase: 507657.10, 507657.20, 507689.30, 507689.40, 507689.50, 508971.40, 510837.20, 511391.120.
2-Oxoglutarate <=> L-Glutamate. L-Alanine + 2-Oxoglutarate <=> Pyruvate + L-Glutamate (R00258, EC 2.6.1.2). Catalysed by alanine transaminase: 506529.420, 506529.430, 510889.120, 510889.140.
Links 2-Oxoglutarate + L-Phenylalanine and L-Glutamate + Phenylpyruvate. L-Phenylalanine + 2-Oxoglutarate <=> Phenylpyruvate + L-Glutamate (R00694, EC 2.6.1.1). Catalysed by aspartate aminotransferase, cytoplasmic: 503679.10, 503841.70; aspartate aminotransferase, mitochondrial: 510945.70.
Links 2-Oxoglutarate + L-Tyrosine and L-Glutamate + 3-(4-Hydroxyphenyl)pyruvate. L-Tyrosine + 2-Oxoglutarate <=> 3-(4-Hydroxyphenyl)pyruvate + L-Glutamate (R00734, EC 2.6.1.1). Catalysed by aspartate aminotransferase, cytoplasmic: 503679.10, 503841.70; aspartate aminotransferase, mitochondrial: 510945.70.
2-Oxoglutarate => Succinyl-CoA. 2-Oxoglutarate + CoA + NAD+ <=> Succinyl-CoA + CO2 + NADH + H+ (R08549, EC 1.2.1.105). Catalysed by 2-oxoglutarate dehydrogenase E1 component: 506337.70, 510717.30, 510797.10; dihydrolipoyl dehydrogenase: 506701.10, 507089.270, 507757.60, 507757.70, 508933.10, 508933.20, 509379.10, 511025.110; 2-oxoglutarate dehydrogenase E2 component (dihydrolipoamide succinyltransferase): 503935.20, 506025.60.
2-Oxoadipate => Glutaryl-CoA. 2-Oxoadipate + CoA + NAD+ <=> Glutaryl-CoA + CO2 + NADH + H+ (R01933, EC 1.2.1.-). Catalysed by dihydrolipoyl dehydrogenase: 506701.10, 507089.270, 507757.60, 507757.70, 508933.10, 508933.20, 509379.10, 511025.110; 2-oxoglutarate dehydrogenase E2 component (dihydrolipoamide succinyltransferase): 503935.20, 506025.60.
Pyruvate => Acetyl-CoA. Pyruvate + CoA + NAD+ <=> Acetyl-CoA + CO2 + NADH + H+ (R00209, EC 1.2.1.104). Catalysed by pyruvate dehydrogenase E1 component subunit alpha: 507831.70, 511261.160; pyruvate dehydrogenase E1 component subunit beta: 510091.80, 510421.320; dihydrolipoyl dehydrogenase: 506701.10, 507089.270, 507757.60, 507757.70, 508933.10, 508933.20, 509379.10, 511025.110; pyruvate dehydrogenase E2 component (dihydrolipoyllysine-residue acetyltransferase): 509717.20, 510105.170, 511367.70.
3-Methyl-2-oxobutanoic acid => 2-Methylpropanoyl-CoA. 3-Methyl-2-oxobutanoic acid + CoA + NAD+ <=> 2-Methylpropanoyl-CoA + CO2 + NADH + H+ (R01210, EC 1.2.1.25). Catalysed by 2-oxoisovalerate dehydrogenase E1 component subunit alpha: 506853.50, 508781.110; 2-oxoisovalerate dehydrogenase E1 component subunit beta: 506295.160, 511469.100; dihydrolipoyl dehydrogenase: 506701.10, 507089.270, 507757.60, 507757.70, 508933.10, 508933.20, 509379.10, 511025.110; 2-oxoisovalerate dehydrogenase E2 component (dihydrolipoyl transacylase): 507601.70, 510351.90.
(S)-3-Methyl-2-oxopentanoic acid => (S)-2-Methylbutanoyl-CoA. (S)-3-Methyl-2-oxopentanoic acid + CoA + NAD+ <=> (S)-2-Methylbutanoyl-CoA + CO2 + NADH + H+ (R03171, EC 1.2.1.25). Catalysed by 2-oxoisovalerate dehydrogenase E1 component subunit alpha: 506853.50, 508781.110; 2-oxoisovalerate dehydrogenase E1 component subunit beta: 506295.160, 511469.100; dihydrolipoyl dehydrogenase: 506701.10, 507089.270, 507757.60, 507757.70, 508933.10, 508933.20, 509379.10, 511025.110; 2-oxoisovalerate dehydrogenase E2 component (dihydrolipoyl transacylase): 507601.70, 510351.90.
Oxaloacetate <=> L-Aspartate. L-Aspartate + 2-Oxoglutarate <=> Oxaloacetate + L-Glutamate (R00355, EC 2.6.1.1). Catalysed by aspartate aminotransferase, cytoplasmic: 503679.10, 503841.70; aspartate aminotransferase, mitochondrial: 510945.70.
4-Methyl-2-oxopentanoate => 3-Methylbutanoyl-CoA. 4-Methyl-2-oxopentanoate + CoA + NAD+ <=> 3-Methylbutanoyl-CoA + CO2 + NADH + H+ (R01651, EC 1.2.1.25). Catalysed by 2-oxoisovalerate dehydrogenase E1 component subunit alpha: 506853.50, 508781.110; 2-oxoisovalerate dehydrogenase E1 component subunit beta: 506295.160, 511469.100; dihydrolipoyl dehydrogenase: 506701.10, 507089.270, 507757.60, 507757.70, 508933.10, 508933.20, 509379.10, 511025.110; 2-oxoisovalerate dehydrogenase E2 component (dihydrolipoyl transacylase): 507601.70, 510351.90.

[Modules complete in this genome]
Citrate cycle, first carbon oxidation, oxaloacetate => 2-oxoglutarate (M00010)
Pyruvate oxidation, pyruvate => acetyl-CoA (M00307)

[Related pathways]
Citrate cycle (TCA cycle); Arginine biosynthesis; Alanine, aspartate and glutamate metabolism; Glycine, serine and threonine metabolism; Cysteine and methionine metabolism; Lysine degradation; Pyruvate metabolism; Propanoate metabolism
